AGORA2 Cutibacterium acnes HL110PA2: Tyrosine metabolism
Organism: Cutibacterium acnes HL110PA2
10 reactions and 19 genes.

- 3,4-Dihydroxymandelaldehyde + proton + Nicotinamide adenine dinucleotide - reduced <-> 3,4-Dihydroxyphenylethyleneglycol + Nicotinamide adenine dinucleotide in the cytosol. 3, 4-Dihydroxyphenylethyleneglycol:NAD+ Oxidoreductase (EC 1.1.1.1), encoded by HMPREF9576_RS10365 or HMPREF9576_RS03675 or HMPREF9576_RS06330 or WP_002515577.1 or WP_002520084.1 or HMPREF9576_RS08810.
- 2-Hydroxyhepta-2-4-dienedioate <-> 2-Oxohept-3-ene-1,7-dioate in the cytosol. 2-hydroxyhepta-2,4-diene-1,7-dioate isomerase (EC 4.1.1.68), encoded by WP_002516499.1.
- L-Arogenate + Nicotinamide adenine dinucleotide <-> Carbon dioxide + Nicotinamide adenine dinucleotide - reduced + L-tyrosine in the cytosol. Arogenate dehydrogenase (NAD+) (EC 1.3.1.43), encoded by 765078.3.1782_22.peg.
- L-Arogenate + Nicotinamide adenine dinucleotide phosphate <-> Carbon dioxide + Nicotinamide adenine dinucleotide phosphate - reduced + L-tyrosine in the cytosol. Arogenate dehydrogenase (NADP+) (EC 1.3.1.78), encoded by HMPREF9576_RS03015.
- 2-Oxoglutarate + L-tyrosine <-> 3-(4-hydroxyphenyl)pyruvate + L-glutamate in the cytosol. Tyrosine Transaminase (EC 2.6.1.1, 2.6.1.5, 2.6.1.57, 2.6.1.9), encoded by 765078.3.1429_21.peg or 765078.3.1430_21.peg or 765078.3.1725_20.peg or 765078.3.183_17.peg.
- 2 3-(4-hydroxyphenyl)pyruvate + O2 -> 2 4-hydroxyphenylacetate + 2 Carbon dioxide in the cytosol. 4-Hydroxyphenylpyruvate:oxygen oxidoreductase (decarboxylating), encoded by WP_002516994.1.
- Maleylpyruvate <-> 3-Fumarylpyruvate in the cytosol. 3-Maleylpyruvate cis-trans-isomerase, encoded by WP_002525657.1.
- Nicotinamide adenine dinucleotide phosphate + Prephenate -> 3-(4-hydroxyphenyl)pyruvate + Carbon dioxide + Nicotinamide adenine dinucleotide phosphate - reduced in the cytosol. PrephenateNADP+ oxidoreductase(decarboxylating) (EC 1.3.1.13), encoded by WP_011183816.1.
- ATP + proton + Protein tyrosine <-> Protein Tyrosine Phosphate + ADP in the cytosol. ATP:[protein]-L-tyrosine O-phosphotransferase (receptor-type), encoded by HMPREF9576_RS09975 or WP_002515030.1.
- S-Adenosyl-L-methionine + Tyramine -> N-methyltyraminium + S-Adenosyl-L-homocysteine + proton in the cytosol. Catechol O-Methyltransferase (EC 2.1.1.6), encoded by HMPREF9576_RS06860.